One subsystem of Model Exported from COBRA Toolbox (ZenglerLab/Thauera), a genome-scale metabolic model of an organism or community that the file does not name: 31 reactions and 21 genes.

reaction | equation | compartment | EC | gene rule | PMID
HCO3 equilibration reaction | H2O + CO2 <=> H+ + Bicarbonate | unknownCompartment1 | 4.2.1.1 | - | -
Catalase | 2 Hydrogen peroxide => O2 + 2 H2O | unknownCompartment1 | 1.11.1.21, 1.11.1.6 | TMZ1T_RS00270 | -
Glutaredoxin reductase | 2 Reduced glutathione + Glutaredoxin (oxidized) => Glutaredoxin (reduced) + Oxidized glutathione | unknownCompartment1 | 1.8.4.2 | TMZ1T_RS07015 or TMZ1T_RS07595 | -
Selenophosphate synthase | ATP + H2O + Selenide => Phosphate + AMP + Selenophosphate | unknownCompartment1 | 2.7.9.3 | - | -
Apolipoprotein N-acyltransferase (phosphatidylethanolamine, periplasm) | Applipoprotein + Phosphatidylethanolamine (dihexadecanoyl, n-C16:0) => Lipoprotein + 2-Acyl-sn-glycero-3-phosphoethanolamine (n-C16:0) | periplasm | - | TMZ1T_RS04245 | -
Apolipoprotein N-acyltransferase (phosphatidylglycerol, periplasm) | Applipoprotein + Phosphatidylglycerol (dihexadecanoyl, n-C16:0) => Lipoprotein + 2-Acyl-sn-glycero-3-phosphoglycerol (n-C16:0) | periplasm | - | TMZ1T_RS04245 | -
DsbC:glutathione thiotransferase | Protein disulfide isomerase II (oxidized) + 2 Reduced glutathione => Protein disulfide isomerase II (reduced) + Oxidized glutathione | periplasm | - | TMZ1T_RS17730 | -
Hydrogen peroxide reductase (thioredoxin) | Hydrogen peroxide + Reduced thioredoxin => Oxidized thioredoxin + 2 H2O | unknownCompartment1 | 1.11.1.15, 1.11.1.16 | (TMZ1T_RS14735 and TMZ1T_RS11355) or (TMZ1T_RS02955 and TMZ1T_RS11355) | -
DsbD reductase | Fused thiol:disulfide interchange protein (oxidized) + Reduced thioredoxin => Fused thiol:disulfide interchange protein (reduced) + Oxidized thioredoxin | unknownCompartment1 | - | - | -
NADH peroxidase | H+ + Hydrogen peroxide + NADH => NAD+ + 2 H2O | unknownCompartment1 | 1.11.1.1 | - | -
Glutathione peridoxase | 2 Reduced glutathione + Hydrogen peroxide => 2 H2O + Oxidized glutathione | unknownCompartment1 | 1.11.1.9 | TMZ1T_RS11975 or TMZ1T_RS12810 | -
Flavodoxin reductase (NADPH) | 2 Flavodoxin semi oxidized + NADPH => H+ + 2 Flavodoxin reduced + NADP+ | unknownCompartment1 | - | TMZ1T_RS12800 | -
2C-methyl-D-erythritol 2,4 cyclodiphosphate dehydratase | H+ + 2-C-methyl-D-erythritol 2,4-cyclodiphosphate => H2O + 1-hydroxy-2-methyl-2-(E)-butenyl 4-diphosphate | unknownCompartment1 | - | - | -
Flavodoxin reductase (NADPH) | H+ + NADPH + Flavodoxin (oxidized) - obsolete => NADP+ + Flavodoxin (reduced) - obsolete | unknownCompartment1 | 1.19.1.1, 1.19.1. | TMZ1T_RS12800 | -
Uricase | O2 + 2 H2O + Urate => Hydrogen peroxide + CO2 + Allantoin | unknownCompartment1 | 1.7.3.3 | TMZ1T_RS06605 or TMZ1T_RS06595 | -
Arsenate reductase (thioredoxin) | Arsenate + Reduced thioredoxin => Arsenite + Oxidized thioredoxin + H2O | unknownCompartment1 | 1.20.4, 1.20.4.1, 1.20.4.4 | TMZ1T_RS09175 | -
4-Aminobutyraldehyde:NAD+ oxidoreductase | 4-Aminobutanal + NADP+ + H2O <=> 2 H+ + 4-Aminobutanoate + NADPH | unknownCompartment1 | 1.2.1, 1.2.1.3 | TMZ1T_RS13680 | -
4a-hydroxytetrahydrobiopterin hydro-lyase | 4a-Hydroxytetrahydrobiopterin [mitochondrion] <=> H2O [unknownCompartment1] + 6,7-Dihydrobiopterin [unknownCompartment1] | several | - | TMZ1T_RS04270 | -
4-hydroxy-tetrahydrodipicolinate synthase | L-Aspartate 4-semialdehyde + Pyruvate => H+ + H2O + (2S,4S)-4-Hydroxy-2,3,4,5-tetrahydrodipicolinate | unknownCompartment1 | - | TMZ1T_RS14360 | -
ACFUCMSYN | 3 H+ + N-Acetyl-D-glucosamine + NADP+ => H2O + NADPH + N-acetylfucosamine | unknownCompartment1 | - | TMZ1T_RS05510 and TMZ1T_RS05495 | -
EPS1 Synthase | 0.0950226 N-Acetyl-D-glucosamine + 0.0722222 D-Glucose + 0.182927 DTDP-L-rhamnose + 0.108808 UDPgalacturonate + 0.0731707 N-acetylfucosamine => eps1 | unknownCompartment1 | - | TMZ1T_RS07890 and TMZ1T_RS13650 | -
EPS2 Synthase | 0.0950226 N-Acetyl-D-glucosamine + 0.0555556 D-Glucose + 0.195122 DTDP-L-rhamnose + 0.11399 UDPgalacturonate + 0.0731707 N-acetylfucosamine => eps2 | unknownCompartment1 | - | TMZ1T_RS07890 and TMZ1T_RS13650 | -
EPS3 Synthase | 0.0361991 N-Acetyl-D-glucosamine + 0.244444 D-Glucose + 0.140244 DTDP-L-rhamnose + 0.124352 UDPgalacturonate + 0.00487805 N-acetylfucosamine => eps3 | unknownCompartment1 | - | TMZ1T_RS07890 and TMZ1T_RS13650 | -
EPS6 Synthase | 0.0405214 N-Acetyl-D-glucosamine + 0.0207297 D-Glucose + 0.1534 Myo-Inositol + 0.172916 DTDP-L-rhamnose + 0.152894 N-acetylfucosamine => eps6 | unknownCompartment1 | - | TMZ1T_RS07890 and TMZ1T_RS13650 | -
EPS4 Synthase | 0.0180995 N-Acetyl-D-glucosamine + 0.388889 D-Glucose + 0.0914634 DTDP-L-rhamnose + 0.0569948 UDPgalacturonate => eps4 | unknownCompartment1 | - | TMZ1T_RS07890 and TMZ1T_RS13650 | -
EPS5 Synthase | 0.108597 N-Acetyl-D-glucosamine + 0.244444 D-Glucose + 0.128049 DTDP-L-rhamnose + 0.0569948 UDPgalacturonate => eps5 | unknownCompartment1 | - | TMZ1T_RS07890 and TMZ1T_RS13650 | -
Boundary reactions, unknownCompartment1, leaves the system: S-Adenosyl-4-methylthio-2-oxobutanoate; 5'-deoxyribose; Aminoacetaldehyde; P-Cresol; (2R,4S)-2-methyl-2,3,3,4-tetrahydroxytetrahydrofuran.

Genes: TMZ1T_RS00270, TMZ1T_RS07015, TMZ1T_RS07595, TMZ1T_RS04245, TMZ1T_RS17730, TMZ1T_RS14735, TMZ1T_RS11355, TMZ1T_RS02955, TMZ1T_RS11975, TMZ1T_RS12810, TMZ1T_RS12800, TMZ1T_RS06605, TMZ1T_RS06595, TMZ1T_RS09175, TMZ1T_RS13680, TMZ1T_RS04270, TMZ1T_RS14360, TMZ1T_RS05510, TMZ1T_RS05495, TMZ1T_RS07890, TMZ1T_RS13650

Subsystem: Others